D-Alanine metabolism in Enterococcus casseliflavus
Subsystem of 37734.92 (emmamglass/PATHGENN), a genome-scale metabolic model of Enterococcus casseliflavus. It holds 3 reactions and 8 genes.
The model file names no subsystems; reactions are grouped by the subsystem or pathway that their identifiers have in BiGG, VMH, KEGG or MetaCyc, so a group may be only a fragment of its pathway.
Identifiers like ega:AL523_02625 are KEGG genes, often of other species, which seem to stand in for this genome's matching genes.

1. ALAR (rxn38030_c), EC 5.1.1.1
   L-Alanine <-> D-Alanine  (cytosol)
   Genes: ega:AL523_02625 or cmp:Cha6605_3625 or rrs:RoseRS_2559

2. ALAALAr (rxn38070_c), EC 6.3.2.4
   ATP + 2 D-Alanine -> ADP + Phosphate + H+ + Ala-Ala  (cytosol)
   Genes: ega:AL523_02645 or csu:CSUB_C0972 or carg:RSJ17_21270 or elm:ELI_4118

3. D-Alanine Aminotransferase (rxn27774_c), EC 2.6.1.21
   2-Oxoglutarate + D-Alanine <-> Pyruvate + D-Glutamate  (cytosol)
   Genes: ega:AL523_12695